# Metabolic pathways - Planococcus rifietoensis (part 1 of 7)
KEGG pathway prt01100
Organism: Planococcus rifietoensis (Prokaryotes > Bacteria > Bacilli > Planococcus)
The steps and any description are KEGG's general ones. This genome's genes are matched to them by orthology.
Class: Pathway map

Fatty acid biosynthesis, elongation (module M00083, complete in this genome):
Step 1: Acetyl-[acyl-carrier protein] + Malonyl-[acyl-carrier protein] <=> Acetoacetyl-[acp]. Acetyl-[acyl-carrier protein] + Malonyl-[acyl-carrier protein] <=> Acetoacetyl-[acp] + CO2 + Acyl-carrier protein (R04355, EC 2.3.1.179). Catalysed by 3-oxoacyl-[acyl-carrier-protein] synthase II: AUC31_16345.
Step 2: Acetoacetyl-[acp] <=> (3R)-3-Hydroxybutanoyl-[acyl-carrier protein]. (3R)-3-Hydroxybutanoyl-[acyl-carrier protein] + NADP+ <=> Acetoacetyl-[acp] + NADPH + H+ (R04533, EC 1.1.1.100). Catalysed by 3-oxoacyl-[acyl-carrier protein] reductase: AUC31_00295, AUC31_05925, AUC31_08315, AUC31_17250.
Step 3: (3R)-3-Hydroxybutanoyl-[acyl-carrier protein] <=> But-2-enoyl-[acyl-carrier protein]. (3R)-3-Hydroxybutanoyl-[acyl-carrier protein] <=> But-2-enoyl-[acyl-carrier protein] + H2O (R04428, EC 4.2.1.59). Catalysed by 3-hydroxyacyl-[acyl-carrier-protein] dehydratase: AUC31_14185.
Step 4: But-2-enoyl-[acyl-carrier protein] <=> Butyryl-[acp]. Butyryl-[acp] + NAD+ <=> But-2-enoyl-[acyl-carrier protein] + NADH + H+ (R04429, EC 1.3.1.9). Catalysed by enoyl-[acyl-carrier protein] reductase I: AUC31_16475. Alternatively: Butyryl-[acp] + NADP+ <=> But-2-enoyl-[acyl-carrier protein] + NADPH + H+ (R04430, EC 1.3.1.10, 1.3.1.104). Catalysed by enoyl-[acyl-carrier protein] reductase I: AUC31_16475; enoyl-[acyl-carrier protein] reductase III: AUC31_05130.
Step 5: Butyryl-[acp] + Malonyl-[acyl-carrier protein] <=> 3-Oxohexanoyl-[acp]. Butyryl-[acp] + Malonyl-[acyl-carrier protein] <=> 3-Oxohexanoyl-[acp] + CO2 + Acyl-carrier protein (R04952, EC 2.3.1.179). Catalysed by 3-oxoacyl-[acyl-carrier-protein] synthase II: AUC31_16345.
Step 6: 3-Oxohexanoyl-[acp] <=> (3R)-3-Hydroxyhexanoyl-[acyl-carrier protein]. (3R)-3-Hydroxyhexanoyl-[acyl-carrier protein] + NADP+ <=> 3-Oxohexanoyl-[acp] + NADPH + H+ (R04953, EC 1.1.1.100). Catalysed by 3-oxoacyl-[acyl-carrier protein] reductase: AUC31_00295, AUC31_05925, AUC31_08315, AUC31_17250.
Step 7: (3R)-3-Hydroxyhexanoyl-[acyl-carrier protein] <=> trans-Hex-2-enoyl-[acp]. (3R)-3-Hydroxyhexanoyl-[acyl-carrier protein] <=> trans-Hex-2-enoyl-[acp] + H2O (R04954, EC 4.2.1.59). Catalysed by 3-hydroxyacyl-[acyl-carrier-protein] dehydratase: AUC31_14185.
Step 8: trans-Hex-2-enoyl-[acp] <=> Hexanoyl-[acp]. Hexanoyl-[acp] + NAD+ <=> trans-Hex-2-enoyl-[acp] + NADH + H+ (R04955, EC 1.3.1.9). Catalysed by enoyl-[acyl-carrier protein] reductase I: AUC31_16475. Alternatively: Hexanoyl-[acp] + NADP+ <=> trans-Hex-2-enoyl-[acp] + NADPH + H+ (R04956, EC 1.3.1.10, 1.3.1.104). Catalysed by enoyl-[acyl-carrier protein] reductase I: AUC31_16475; enoyl-[acyl-carrier protein] reductase III: AUC31_05130.
Step 9: Hexanoyl-[acp] + Malonyl-[acyl-carrier protein] <=> 3-Oxooctanoyl-[acp]. Hexanoyl-[acp] + Malonyl-[acyl-carrier protein] <=> 3-Oxooctanoyl-[acp] + CO2 + Acyl-carrier protein (R04957, EC 2.3.1.179). Catalysed by 3-oxoacyl-[acyl-carrier-protein] synthase II: AUC31_16345.
Step 10: 3-Oxooctanoyl-[acp] <=> (3R)-3-Hydroxyoctanoyl-[acyl-carrier protein]. (3R)-3-Hydroxyoctanoyl-[acyl-carrier protein] + NADP+ <=> 3-Oxooctanoyl-[acp] + NADPH + H+ (R04536, EC 1.1.1.100). Catalysed by 3-oxoacyl-[acyl-carrier protein] reductase: AUC31_00295, AUC31_05925, AUC31_08315, AUC31_17250.
Step 11: (3R)-3-Hydroxyoctanoyl-[acyl-carrier protein] <=> trans-Oct-2-enoyl-[acp]. (3R)-3-Hydroxyoctanoyl-[acyl-carrier protein] <=> trans-Oct-2-enoyl-[acp] + H2O (R04537, EC 4.2.1.59). Catalysed by 3-hydroxyacyl-[acyl-carrier-protein] dehydratase: AUC31_14185.
Step 12: trans-Oct-2-enoyl-[acp] <=> Octanoyl-[acp]. Octanoyl-[acp] + NAD+ <=> trans-Oct-2-enoyl-[acp] + NADH + H+ (R04958, EC 1.3.1.9). Catalysed by enoyl-[acyl-carrier protein] reductase I: AUC31_16475. Alternatively: Octanoyl-[acp] + NADP+ <=> trans-Oct-2-enoyl-[acp] + NADPH + H+ (R04959, EC 1.3.1.10, 1.3.1.104). Catalysed by enoyl-[acyl-carrier protein] reductase I: AUC31_16475; enoyl-[acyl-carrier protein] reductase III: AUC31_05130.
Step 13: Octanoyl-[acp] + Malonyl-[acyl-carrier protein] <=> 3-Oxodecanoyl-[acp]. Octanoyl-[acp] + Malonyl-[acyl-carrier protein] <=> 3-Oxodecanoyl-[acp] + CO2 + Acyl-carrier protein (R04960, EC 2.3.1.179). Catalysed by 3-oxoacyl-[acyl-carrier-protein] synthase II: AUC31_16345.
Step 14: 3-Oxodecanoyl-[acp] <=> (3R)-3-Hydroxydecanoyl-[acyl-carrier protein]. (3R)-3-Hydroxydecanoyl-[acyl-carrier protein] + NADP+ <=> 3-Oxodecanoyl-[acp] + NADPH (R04534, EC 1.1.1.100). Catalysed by 3-oxoacyl-[acyl-carrier protein] reductase: AUC31_00295, AUC31_05925, AUC31_08315, AUC31_17250.
Step 15: (3R)-3-Hydroxydecanoyl-[acyl-carrier protein] <=> trans-Dec-2-enoyl-[acp]. (3R)-3-Hydroxydecanoyl-[acyl-carrier protein] <=> trans-Dec-2-enoyl-[acp] + H2O (R04535, EC 4.2.1.59). Catalysed by 3-hydroxyacyl-[acyl-carrier-protein] dehydratase: AUC31_14185.
Step 16: trans-Dec-2-enoyl-[acp] <=> Decanoyl-[acp]. Decanoyl-[acp] + NAD+ <=> trans-Dec-2-enoyl-[acp] + NADH + H+ (R04961, EC 1.3.1.9). Catalysed by enoyl-[acyl-carrier protein] reductase I: AUC31_16475. Alternatively: Decanoyl-[acp] + NADP+ <=> trans-Dec-2-enoyl-[acp] + NADPH + H+ (R04962, EC 1.3.1.10, 1.3.1.104). Catalysed by enoyl-[acyl-carrier protein] reductase I: AUC31_16475; enoyl-[acyl-carrier protein] reductase III: AUC31_05130.
Step 17: Decanoyl-[acp] + Malonyl-[acyl-carrier protein] <=> 3-Oxododecanoyl-[acp]. Decanoyl-[acp] + Malonyl-[acyl-carrier protein] <=> 3-Oxododecanoyl-[acp] + CO2 + Acyl-carrier protein (R04963, EC 2.3.1.179). Catalysed by 3-oxoacyl-[acyl-carrier-protein] synthase II: AUC31_16345.
Step 18: 3-Oxododecanoyl-[acp] <=> (3R)-3-Hydroxydodecanoyl-[acyl-carrier protein]. (3R)-3-Hydroxydodecanoyl-[acyl-carrier protein] + NADP+ <=> 3-Oxododecanoyl-[acp] + NADPH + H+ (R04964, EC 1.1.1.100). Catalysed by 3-oxoacyl-[acyl-carrier protein] reductase: AUC31_00295, AUC31_05925, AUC31_08315, AUC31_17250.
Step 19: (3R)-3-Hydroxydodecanoyl-[acyl-carrier protein] <=> trans-Dodec-2-enoyl-[acp]. (3R)-3-Hydroxydodecanoyl-[acyl-carrier protein] <=> trans-Dodec-2-enoyl-[acp] + H2O (R04965, EC 4.2.1.59). Catalysed by 3-hydroxyacyl-[acyl-carrier-protein] dehydratase: AUC31_14185.
Step 20: trans-Dodec-2-enoyl-[acp] <=> Dodecanoyl-[acyl-carrier protein]. Dodecanoyl-[acyl-carrier protein] + NAD+ <=> trans-Dodec-2-enoyl-[acp] + NADH + H+ (R04724, EC 1.3.1.9). Catalysed by enoyl-[acyl-carrier protein] reductase I: AUC31_16475. Alternatively: Dodecanoyl-[acyl-carrier protein] + NADP+ <=> trans-Dodec-2-enoyl-[acp] + NADPH + H+ (R04725, EC 1.3.1.10, 1.3.1.104). Catalysed by enoyl-[acyl-carrier protein] reductase I: AUC31_16475; enoyl-[acyl-carrier protein] reductase III: AUC31_05130.
Step 21: Dodecanoyl-[acyl-carrier protein] + Malonyl-[acyl-carrier protein] <=> 3-Oxotetradecanoyl-[acp]. Dodecanoyl-[acyl-carrier protein] + Malonyl-[acyl-carrier protein] <=> 3-Oxotetradecanoyl-[acp] + CO2 + Acyl-carrier protein (R04726, EC 2.3.1.179). Catalysed by 3-oxoacyl-[acyl-carrier-protein] synthase II: AUC31_16345.
Step 22: 3-Oxotetradecanoyl-[acp] <=> (3R)-3-Hydroxytetradecanoyl-[acyl-carrier protein]. (3R)-3-Hydroxytetradecanoyl-[acyl-carrier protein] + NADP+ <=> 3-Oxotetradecanoyl-[acp] + NADPH + H+ (R04566, EC 1.1.1.100). Catalysed by 3-oxoacyl-[acyl-carrier protein] reductase: AUC31_00295, AUC31_05925, AUC31_08315, AUC31_17250.
Step 23: (3R)-3-Hydroxytetradecanoyl-[acyl-carrier protein] <=> trans-Tetradec-2-enoyl-[acp]. (3R)-3-Hydroxytetradecanoyl-[acyl-carrier protein] <=> trans-Tetradec-2-enoyl-[acp] + H2O (R04568, EC 4.2.1.59). Catalysed by 3-hydroxyacyl-[acyl-carrier-protein] dehydratase: AUC31_14185.
Step 24: trans-Tetradec-2-enoyl-[acp] <=> Tetradecanoyl-[acp]. Tetradecanoyl-[acp] + NAD+ <=> trans-Tetradec-2-enoyl-[acp] + NADH + H+ (R04966, EC 1.3.1.9). Catalysed by enoyl-[acyl-carrier protein] reductase I: AUC31_16475. Alternatively: Tetradecanoyl-[acp] + NADP+ <=> trans-Tetradec-2-enoyl-[acp] + NADPH + H+ (R04967, EC 1.3.1.10, 1.3.1.104). Catalysed by enoyl-[acyl-carrier protein] reductase I: AUC31_16475; enoyl-[acyl-carrier protein] reductase III: AUC31_05130.
Step 25: Tetradecanoyl-[acp] + Malonyl-[acyl-carrier protein] <=> 3-Oxohexadecanoyl-[acp]. Tetradecanoyl-[acp] + Malonyl-[acyl-carrier protein] <=> 3-Oxohexadecanoyl-[acp] + CO2 + Acyl-carrier protein (R04968, EC 2.3.1.179). Catalysed by 3-oxoacyl-[acyl-carrier-protein] synthase II: AUC31_16345.
Step 26: 3-Oxohexadecanoyl-[acp] <=> (3R)-3-Hydroxypalmitoyl-[acyl-carrier protein]. (3R)-3-Hydroxypalmitoyl-[acyl-carrier protein] + NADP+ <=> 3-Oxohexadecanoyl-[acp] + NADPH + H+ (R04543, EC 1.1.1.100). Catalysed by 3-oxoacyl-[acyl-carrier protein] reductase: AUC31_00295, AUC31_05925, AUC31_08315, AUC31_17250.
Step 27: (3R)-3-Hydroxypalmitoyl-[acyl-carrier protein] <=> trans-Hexadec-2-enoyl-[acp]. (3R)-3-Hydroxypalmitoyl-[acyl-carrier protein] <=> trans-Hexadec-2-enoyl-[acp] + H2O (R04544, EC 4.2.1.59). Catalysed by 3-hydroxyacyl-[acyl-carrier-protein] dehydratase: AUC31_14185.
Step 28: trans-Hexadec-2-enoyl-[acp] <=> Hexadecanoyl-[acp]. Hexadecanoyl-[acp] + NAD+ <=> trans-Hexadec-2-enoyl-[acp] + NADH + H+ (R04969, EC 1.3.1.9). Catalysed by enoyl-[acyl-carrier protein] reductase I: AUC31_16475. Alternatively: Hexadecanoyl-[acp] + NADP+ <=> trans-Hexadec-2-enoyl-[acp] + NADPH + H+ (R04970, EC 1.3.1.10, 1.3.1.104). Catalysed by enoyl-[acyl-carrier protein] reductase I: AUC31_16475; enoyl-[acyl-carrier protein] reductase III: AUC31_05130.

beta-Oxidation (module M00087, complete in this genome):
Step 1: Palmitoyl-CoA <=> trans-Hexadec-2-enoyl-CoA. Palmitoyl-CoA + FAD <=> trans-Hexadec-2-enoyl-CoA + FADH2 (R01279, EC 1.3.8.7). Catalysed by acyl-CoA dehydrogenase: AUC31_07835, AUC31_13145.
Step 2: trans-Hexadec-2-enoyl-CoA <=> (S)-3-Hydroxyhexadecanoyl-CoA. (S)-3-Hydroxyhexadecanoyl-CoA <=> trans-Hexadec-2-enoyl-CoA + H2O (R04738, EC 4.2.1.17). Catalysed by enoyl-CoA hydratase: AUC31_03275.
Step 3: (S)-3-Hydroxyhexadecanoyl-CoA <=> 3-Oxopalmitoyl-CoA. (S)-3-Hydroxyhexadecanoyl-CoA + NAD+ <=> 3-Oxopalmitoyl-CoA + NADH + H+ (R04737, EC 1.1.1.35). Catalysed by 3-hydroxyacyl-CoA dehydrogenase: AUC31_04345.
Step 4: 3-Oxopalmitoyl-CoA <=> Tetradecanoyl-CoA + Acetyl-CoA. Tetradecanoyl-CoA + Acetyl-CoA <=> CoA + 3-Oxopalmitoyl-CoA (R03991, EC 2.3.1.16). Catalysed by acetyl-CoA acyltransferase: AUC31_04340, AUC31_07845.
Step 5: Tetradecanoyl-CoA <=> trans-Tetradec-2-enoyl-CoA. Tetradecanoyl-CoA + FAD <=> trans-Tetradec-2-enoyl-CoA + FADH2 (R03990, EC 1.3.8.7). Catalysed by acyl-CoA dehydrogenase: AUC31_07835, AUC31_13145.
Step 6: trans-Tetradec-2-enoyl-CoA <=> (S)-3-Hydroxytetradecanoyl-CoA. (S)-3-Hydroxytetradecanoyl-CoA <=> trans-Tetradec-2-enoyl-CoA + H2O (R04740, EC 4.2.1.17). Catalysed by enoyl-CoA hydratase: AUC31_03275.
Step 7: (S)-3-Hydroxytetradecanoyl-CoA <=> 3-Oxotetradecanoyl-CoA. (S)-3-Hydroxytetradecanoyl-CoA + NAD+ <=> 3-Oxotetradecanoyl-CoA + NADH (R04739, EC 1.1.1.35). Catalysed by 3-hydroxyacyl-CoA dehydrogenase: AUC31_04345.
Step 8: 3-Oxotetradecanoyl-CoA <=> Lauroyl-CoA + Acetyl-CoA. Lauroyl-CoA + Acetyl-CoA <=> CoA + 3-Oxotetradecanoyl-CoA (R03858, EC 2.3.1.16). Catalysed by acetyl-CoA acyltransferase: AUC31_04340, AUC31_07845.
Step 9: Lauroyl-CoA <=> 2-trans-Dodecenoyl-CoA. Lauroyl-CoA + FAD <=> 2-trans-Dodecenoyl-CoA + FADH2 (R03857, EC 1.3.8.7). Catalysed by acyl-CoA dehydrogenase: AUC31_07835, AUC31_13145.
Step 10: 2-trans-Dodecenoyl-CoA <=> (S)-3-Hydroxydodecanoyl-CoA. (S)-3-Hydroxydodecanoyl-CoA <=> 2-trans-Dodecenoyl-CoA + H2O (R04170, EC 4.2.1.17). Catalysed by enoyl-CoA hydratase: AUC31_03275.
Step 11: (S)-3-Hydroxydodecanoyl-CoA <=> 3-Oxododecanoyl-CoA. (S)-3-Hydroxydodecanoyl-CoA + NAD+ <=> 3-Oxododecanoyl-CoA + NADH + H+ (R04741, EC 1.1.1.35). Catalysed by 3-hydroxyacyl-CoA dehydrogenase: AUC31_04345.
Step 12: 3-Oxododecanoyl-CoA <=> Decanoyl-CoA + Acetyl-CoA. Decanoyl-CoA + Acetyl-CoA <=> CoA + 3-Oxododecanoyl-CoA (R04742, EC 2.3.1.16). Catalysed by acetyl-CoA acyltransferase: AUC31_04340, AUC31_07845.
Step 13: Decanoyl-CoA <=> trans-Dec-2-enoyl-CoA. Decanoyl-CoA + FAD <=> trans-Dec-2-enoyl-CoA + FADH2 (R04754, EC 1.3.8.7). Catalysed by acyl-CoA dehydrogenase: AUC31_07835, AUC31_13145.
Step 14: trans-Dec-2-enoyl-CoA <=> (S)-Hydroxydecanoyl-CoA. (S)-Hydroxydecanoyl-CoA <=> trans-Dec-2-enoyl-CoA + H2O (R04744, EC 4.2.1.17). Catalysed by enoyl-CoA hydratase: AUC31_03275.
Step 15: (S)-Hydroxydecanoyl-CoA <=> 3-Oxodecanoyl-CoA. (S)-Hydroxydecanoyl-CoA + NAD+ <=> 3-Oxodecanoyl-CoA + NADH + H+ (R04743, EC 1.1.1.35). Catalysed by 3-hydroxyacyl-CoA dehydrogenase: AUC31_04345.
Step 16: 3-Oxodecanoyl-CoA <=> Octanoyl-CoA + Acetyl-CoA. Octanoyl-CoA + Acetyl-CoA <=> CoA + 3-Oxodecanoyl-CoA (R03778, EC 2.3.1.16). Catalysed by acetyl-CoA acyltransferase: AUC31_04340, AUC31_07845.
Step 17: Octanoyl-CoA <=> trans-Oct-2-enoyl-CoA. Octanoyl-CoA + FAD <=> trans-Oct-2-enoyl-CoA + FADH2 (R03777, EC 1.3.8.7). Catalysed by acyl-CoA dehydrogenase: AUC31_07835, AUC31_13145.
Step 18: trans-Oct-2-enoyl-CoA <=> (S)-3-Hydroxyoctanoyl-CoA. (S)-3-Hydroxyoctanoyl-CoA <=> trans-Oct-2-enoyl-CoA + H2O (R04746, EC 4.2.1.17). Catalysed by enoyl-CoA hydratase: AUC31_03275.
Step 19: (S)-3-Hydroxyoctanoyl-CoA <=> 3-Oxooctanoyl-CoA. (S)-3-Hydroxyoctanoyl-CoA + NAD+ <=> 3-Oxooctanoyl-CoA + NADH + H+ (R04745, EC 1.1.1.35). Catalysed by 3-hydroxyacyl-CoA dehydrogenase: AUC31_04345.
Step 20: 3-Oxooctanoyl-CoA <=> Hexanoyl-CoA + Acetyl-CoA. Hexanoyl-CoA + Acetyl-CoA <=> CoA + 3-Oxooctanoyl-CoA (R04747, EC 2.3.1.16). Catalysed by acetyl-CoA acyltransferase: AUC31_04340, AUC31_07845.
Step 21: Hexanoyl-CoA <=> trans-Hex-2-enoyl-CoA. Hexanoyl-CoA + FAD <=> trans-Hex-2-enoyl-CoA + FADH2 (R04751, EC 1.3.8.1, 1.3.8.7). Catalysed by butyryl-CoA dehydrogenase: AUC31_13995; acyl-CoA dehydrogenase: AUC31_07835, AUC31_13145.
Step 22: trans-Hex-2-enoyl-CoA <=> (S)-Hydroxyhexanoyl-CoA. Reaction R04749. No gene is listed for this step.
Step 23: (S)-Hydroxyhexanoyl-CoA <=> 3-Oxohexanoyl-CoA. (S)-Hydroxyhexanoyl-CoA + NAD+ <=> 3-Oxohexanoyl-CoA + NADH + H+ (R04748, EC 1.1.1.35). Catalysed by 3-hydroxyacyl-CoA dehydrogenase: AUC31_04345.
Step 24: 3-Oxohexanoyl-CoA <=> Butanoyl-CoA + Acetyl-CoA. Acetyl-CoA + Butanoyl-CoA <=> CoA + 3-Oxohexanoyl-CoA (R01177, EC 2.3.1.16, 2.3.1.9). Catalysed by acetyl-CoA C-acetyltransferase: AUC31_00445, AUC31_13980; acetyl-CoA acyltransferase: AUC31_04340, AUC31_07845.
Step 25: Butanoyl-CoA <=> Crotonoyl-CoA. Butanoyl-CoA + FAD <=> FADH2 + Crotonoyl-CoA (R01175, EC 1.3.8.1, 1.3.8.7). Catalysed by butyryl-CoA dehydrogenase: AUC31_13995; acyl-CoA dehydrogenase: AUC31_07835, AUC31_13145.
Step 26: Crotonoyl-CoA <=> (S)-3-Hydroxybutanoyl-CoA. (S)-3-Hydroxybutanoyl-CoA <=> Crotonoyl-CoA + H2O (R03026, EC 4.2.1.150, 4.2.1.17). Catalysed by short-chain-enoyl-CoA hydratase: AUC31_04630, AUC31_13185; enoyl-CoA hydratase: AUC31_03275.
Step 27: (S)-3-Hydroxybutanoyl-CoA <=> Acetoacetyl-CoA. (S)-3-Hydroxybutanoyl-CoA + NAD+ <=> Acetoacetyl-CoA + NADH + H+ (R01975, EC 1.1.1.35). Catalysed by 3-hydroxyacyl-CoA dehydrogenase: AUC31_04345.
Step 28: Acetoacetyl-CoA <=> Acetyl-CoA. 2 Acetyl-CoA <=> CoA + Acetoacetyl-CoA (R00238, EC 2.3.1.16, 2.3.1.9). Catalysed by acetyl-CoA C-acetyltransferase: AUC31_00445, AUC31_13980; acetyl-CoA acyltransferase: AUC31_04340, AUC31_07845.

Citrate cycle (TCA cycle, Krebs cycle) (module M00009, complete in this genome):
Step 1: Acetyl-CoA + Oxaloacetate <=> Citrate. Citrate + CoA <=> Acetyl-CoA + H2O + Oxaloacetate (R00351, EC 2.3.3.1, 2.3.3.5). Catalysed by citrate synthase: AUC31_09410; 2-methylcitrate synthase: AUC31_01275, AUC31_03470.
Step 2: Citrate <=> Isocitrate. Citrate <=> cis-Aconitate + H2O (R01325, EC 4.2.1.3). Catalysed by aconitate hydratase A / 2-methylisocitrate dehydratase: AUC31_01540. Then: Isocitrate <=> cis-Aconitate + H2O (R01900, EC 4.2.1.3). Catalysed by aconitate hydratase A / 2-methylisocitrate dehydratase: AUC31_01540. Alternatively: Citrate <=> Isocitrate (R01324, EC 4.2.1.3). Catalysed by aconitate hydratase A / 2-methylisocitrate dehydratase: AUC31_01540.
Step 3: Isocitrate <=> 2-Oxoglutarate. Isocitrate + NADP+ <=> Oxalosuccinate + NADPH + H+ (R01899, EC 1.1.1.42). Catalysed by isocitrate dehydrogenase: AUC31_03465. Then: Oxalosuccinate <=> 2-Oxoglutarate + CO2 (R00268, EC 1.1.1.42). Catalysed by isocitrate dehydrogenase: AUC31_03465. Alternatively: Isocitrate + NADP+ <=> 2-Oxoglutarate + CO2 + NADPH + H+ (R00267, EC 1.1.1.42). Catalysed by isocitrate dehydrogenase: AUC31_03465.
Step 4: 2-Oxoglutarate + Enzyme N6-(lipoyl)lysine => [Dihydrolipoyllysine-residue succinyltransferase] S-succinyldihydrolipoyllysine. 2-Oxoglutarate + Thiamin diphosphate <=> 3-Carboxy-1-hydroxypropyl-ThPP + CO2 (R00621, EC 1.2.4.2). Catalysed by 2-oxoglutarate dehydrogenase E1 component: AUC31_01165. Then: 3-Carboxy-1-hydroxypropyl-ThPP + Enzyme N6-(lipoyl)lysine <=> [Dihydrolipoyllysine-residue succinyltransferase] S-succinyldihydrolipoyllysine + Thiamin diphosphate (R03316, EC 1.2.4.2). Catalysed by 2-oxoglutarate dehydrogenase E1 component: AUC31_01165. Alternatively: 2-Oxoglutarate + Enzyme N6-(lipoyl)lysine <=> [Dihydrolipoyllysine-residue succinyltransferase] S-succinyldihydrolipoyllysine + CO2 (R01700, EC 1.2.4.2). Catalysed by 2-oxoglutarate dehydrogenase E1 component: AUC31_01165.
Step 5: [Dihydrolipoyllysine-residue succinyltransferase] S-succinyldihydrolipoyllysine => Succinyl-CoA + Enzyme N6-(dihydrolipoyl)lysine. Succinyl-CoA + Enzyme N6-(dihydrolipoyl)lysine <=> CoA + [Dihydrolipoyllysine-residue succinyltransferase] S-succinyldihydrolipoyllysine (R02570, EC 2.3.1.61). Catalysed by 2-oxoglutarate dehydrogenase E2 component (dihydrolipoamide succinyltransferase): AUC31_01170.
Step 6: Enzyme N6-(dihydrolipoyl)lysine <=> Enzyme N6-(lipoyl)lysine. Enzyme N6-(dihydrolipoyl)lysine + NAD+ <=> Enzyme N6-(lipoyl)lysine + NADH + H+ (R07618, EC 1.8.1.4). Catalysed by dihydrolipoyl dehydrogenase: AUC31_02110, AUC31_02275, AUC31_16745.
Step 7: Succinyl-CoA <=> Succinate. ATP + Succinate + CoA <=> ADP + Orthophosphate + Succinyl-CoA (R00405, EC 6.2.1.5). Catalysed by succinyl-CoA synthetase alpha subunit: AUC31_17330; succinyl-CoA synthetase beta subunit: sucC (AUC31_17325). Alternatively: Succinyl-CoA + Acetate <=> Acetyl-CoA + Succinate (R10343, EC 2.8.3.18). Catalysed by succinyl-CoA:acetate CoA-transferase: AUC31_12555, AUC31_12565.
Step 8: Succinate <=> Fumarate. Quinone + Succinate <=> Hydroquinone + Fumarate (R02164, EC 1.3.5.1). Catalysed by succinate dehydrogenase flavoprotein subunit: sdhA (AUC31_03240); succinate dehydrogenase iron-sulfur subunit: sdhB (AUC31_03235); succinate dehydrogenase cytochrome b subunit: AUC31_03245.
Step 9: Fumarate <=> (S)-Malate. (S)-Malate <=> Fumarate + H2O (R01082, EC 4.2.1.2). Catalysed by fumarate hydratase, class II: AUC31_08160.
Step 10: (S)-Malate <=> Oxaloacetate. (S)-Malate + NAD+ <=> Oxaloacetate + NADH + H+ (R00342, EC 1.1.1.37). Catalysed by malate dehydrogenase: AUC31_03460. Alternatively: (S)-Malate + Quinone <=> Oxaloacetate + Hydroquinone (R00361, EC 1.1.5.4). Catalysed by malate dehydrogenase (quinone): AUC31_10770.

Tetrahydrofolate biosynthesis, GTP => THF (module M00126, complete in this genome):
Step 1: GTP <=> Formamidopyrimidine nucleoside triphosphate. GTP + H2O <=> Formamidopyrimidine nucleoside triphosphate (R00428, EC 3.5.4.16). Catalysed by GTP cyclohydrolase IA: AUC31_00655.
Step 2: Formamidopyrimidine nucleoside triphosphate <=> 2,5-Diaminopyrimidine nucleoside triphosphate. Formamidopyrimidine nucleoside triphosphate + H2O <=> 2,5-Diaminopyrimidine nucleoside triphosphate + Formate (R05046, EC 3.5.4.16). Catalysed by GTP cyclohydrolase IA: AUC31_00655.
Step 3: 2,5-Diaminopyrimidine nucleoside triphosphate <=> 2,5-Diamino-6-(5'-triphosphoryl-3',4'-trihydroxy-2'-oxopentyl)-amino-4-oxopyrimidine (R05048, EC 3.5.4.16). Catalysed by GTP cyclohydrolase IA: AUC31_00655.
Step 4: 2,5-Diamino-6-(5'-triphosphoryl-3',4'-trihydroxy-2'-oxopentyl)-amino-4-oxopyrimidine <=> 7,8-Dihydroneopterin 3'-triphosphate. 7,8-Dihydroneopterin 3'-triphosphate + H2O <=> 2,5-Diamino-6-(5'-triphosphoryl-3',4'-trihydroxy-2'-oxopentyl)-amino-4-oxopyrimidine (R04639, EC 3.5.4.16). Catalysed by GTP cyclohydrolase IA: AUC31_00655.
Step 5: 7,8-Dihydroneopterin 3'-triphosphate <=> Dihydroneopterin phosphate. Reaction R04638. No gene is listed for this step.
Step 6: Dihydroneopterin phosphate <=> 7,8-Dihydroneopterin. Reaction R04621. No gene is listed for this step.
  Alternative to steps 5-6: 7,8-Dihydroneopterin 3'-triphosphate <=> 7,8-Dihydroneopterin. 7,8-Dihydroneopterin 3'-triphosphate + 3 H2O <=> 7,8-Dihydroneopterin + 3 Orthophosphate (R04620, EC 3.1.3.1). Catalysed by alkaline phosphatase: AUC31_10820.
Step 7: 7,8-Dihydroneopterin <=> 6-(Hydroxymethyl)-7,8-dihydropterin. 7,8-Dihydroneopterin <=> Glycolaldehyde + 6-(Hydroxymethyl)-7,8-dihydropterin (R03504, EC 4.1.2.25). Catalysed by 7,8-dihydroneopterin aldolase/epimerase/oxygenase: AUC31_09940.
Step 8: 6-(Hydroxymethyl)-7,8-dihydropterin <=> 6-Hydroxymethyl-7,8-dihydropterin diphosphate. ATP + 6-(Hydroxymethyl)-7,8-dihydropterin <=> AMP + 6-Hydroxymethyl-7,8-dihydropterin diphosphate (R03503, EC 2.7.6.3). Catalysed by 2-amino-4-hydroxy-6-hydroxymethyldihydropteridine diphosphokinase: AUC31_09935.
Step 9: From the product of step 7: 6-(Hydroxymethyl)-7,8-dihydropterin <=> Dihydropteroate. 6-(Hydroxymethyl)-7,8-dihydropterin + 4-Aminobenzoate <=> Dihydropteroate + H2O (R03066, EC 2.5.1.15). Catalysed by dihydropteroate synthase: AUC31_09945.
Step 10: From the product of step 8: 6-Hydroxymethyl-7,8-dihydropterin diphosphate <=> Dihydropteroate. 6-Hydroxymethyl-7,8-dihydropterin diphosphate + 4-Aminobenzoate <=> Diphosphate + Dihydropteroate (R03067, EC 2.5.1.15). Catalysed by dihydropteroate synthase: AUC31_09945.
Step 11: Dihydropteroate <=> Dihydrofolate. ATP + Dihydropteroate + L-Glutamate <=> ADP + Orthophosphate + Dihydrofolate (R02237, EC 6.3.2.12, 6.3.2.17). Catalysed by dihydrofolate synthase / folylpolyglutamate synthase: AUC31_03115.
Step 12: Dihydrofolate <=> Tetrahydrofolate. Tetrahydrofolate + NAD+ <=> Dihydrofolate + NADH + H+ (R00936, EC 1.5.1.3). Catalysed by dihydrofolate reductase: AUC31_01080. Alternatively: Tetrahydrofolate + NADP+ <=> Dihydrofolate + NADPH + H+ (R00939, EC 1.5.1.3). Catalysed by dihydrofolate reductase: AUC31_01080.

Valine/isoleucine biosynthesis, pyruvate => valine / 2-oxobutanoate => isoleucine (module M00019, complete in this genome):
Step 1: Pyruvate <=> (S)-2-Acetolactate. (S)-2-Acetolactate + CO2 <=> 2 Pyruvate (R00226, EC 2.2.1.6). Catalysed by acetolactate synthase I/II/III large subunit: AUC31_09685; acetolactate synthase I/III small subunit: AUC31_09680.
Step 2: (S)-2-Acetolactate <=> 3-Hydroxy-3-methyl-2-oxobutanoic acid (R05071, EC 1.1.1.86). Catalysed by ketol-acid reductoisomerase: AUC31_09675.
Step 3: 3-Hydroxy-3-methyl-2-oxobutanoic acid => (R)-2,3-Dihydroxy-3-methylbutanoate. (R)-2,3-Dihydroxy-3-methylbutanoate + NADP+ <=> 3-Hydroxy-3-methyl-2-oxobutanoic acid + NADPH + H+ (R04440, EC 1.1.1.86). Catalysed by ketol-acid reductoisomerase: AUC31_09675.
  Alternative to steps 2-3: (S)-2-Acetolactate => (R)-2,3-Dihydroxy-3-methylbutanoate. (R)-2,3-Dihydroxy-3-methylbutanoate + NADP+ <=> (S)-2-Acetolactate + NADPH + H+ (R04439, EC 1.1.1.86). Catalysed by ketol-acid reductoisomerase: AUC31_09675.
Step 4: (R)-2,3-Dihydroxy-3-methylbutanoate <=> 3-Methyl-2-oxobutanoic acid. (R)-2,3-Dihydroxy-3-methylbutanoate <=> 3-Methyl-2-oxobutanoic acid + H2O (R04441, EC 4.2.1.9). Catalysed by dihydroxy-acid dehydratase: AUC31_05535.
Step 5: 3-Methyl-2-oxobutanoic acid <=> L-Valine. L-Valine + 2-Oxoglutarate <=> 3-Methyl-2-oxobutanoic acid + L-Glutamate (R01214, EC 2.6.1.42). Catalysed by branched-chain amino acid aminotransferase: AUC31_09690, AUC31_10805.
Step 6: New starting compound: 2-Oxobutanoate <=> (S)-2-Aceto-2-hydroxybutanoate. Pyruvate + 2-Oxobutanoate <=> (S)-2-Aceto-2-hydroxybutanoate + CO2 (R08648, EC 2.2.1.6). Catalysed by acetolactate synthase I/II/III large subunit: AUC31_09685; acetolactate synthase I/III small subunit: AUC31_09680.
Step 7: (S)-2-Aceto-2-hydroxybutanoate <=> (R)-3-Hydroxy-3-methyl-2-oxopentanoate (R05069, EC 1.1.1.86). Catalysed by ketol-acid reductoisomerase: AUC31_09675.
Step 8: (R)-3-Hydroxy-3-methyl-2-oxopentanoate => (R)-2,3-Dihydroxy-3-methylpentanoate. (R)-2,3-Dihydroxy-3-methylpentanoate + NADP+ <=> (R)-3-Hydroxy-3-methyl-2-oxopentanoate + NADPH + H+ (R05068, EC 1.1.1.86). Catalysed by ketol-acid reductoisomerase: AUC31_09675.
Step 9: (R)-2,3-Dihydroxy-3-methylpentanoate <=> (S)-3-Methyl-2-oxopentanoic acid. (R)-2,3-Dihydroxy-3-methylpentanoate <=> (S)-3-Methyl-2-oxopentanoic acid + H2O (R05070, EC 4.2.1.9). Catalysed by dihydroxy-acid dehydratase: AUC31_05535.
Step 10: (S)-3-Methyl-2-oxopentanoic acid <=> L-Isoleucine. L-Isoleucine + 2-Oxoglutarate <=> (S)-3-Methyl-2-oxopentanoic acid + L-Glutamate (R02199, EC 2.6.1.42). Catalysed by branched-chain amino acid aminotransferase: AUC31_09690, AUC31_10805.

De novo purine biosynthesis, PRPP + glutamine => IMP (module M00048, complete in this genome):
Step 1: 5-Phospho-alpha-D-ribose 1-diphosphate + L-Glutamine <=> 5-Phosphoribosylamine. 5-Phosphoribosylamine + Diphosphate + L-Glutamate <=> L-Glutamine + 5-Phospho-alpha-D-ribose 1-diphosphate + H2O (R01072, EC 2.4.2.14). Catalysed by amidophosphoribosyltransferase: AUC31_05435.
Step 2: 5-Phosphoribosylamine <=> 5'-Phosphoribosylglycinamide. ATP + 5-Phosphoribosylamine + Glycine <=> ADP + Orthophosphate + 5'-Phosphoribosylglycinamide (R04144, EC 6.3.4.13). Catalysed by phosphoribosylamine---glycine ligase: AUC31_05415.
Step 3: 5'-Phosphoribosylglycinamide <=> 5'-Phosphoribosyl-N-formylglycinamide. 10-Formyltetrahydrofolate + 5'-Phosphoribosylglycinamide <=> Tetrahydrofolate + 5'-Phosphoribosyl-N-formylglycinamide (R04325, EC 2.1.2.2). Catalysed by phosphoribosylglycinamide formyltransferase 1: AUC31_05425.
Step 4: 5'-Phosphoribosyl-N-formylglycinamide <=> 2-(Formamido)-N1-(5'-phosphoribosyl)acetamidine. ATP + 5'-Phosphoribosyl-N-formylglycinamide + L-Glutamine + H2O <=> ADP + Orthophosphate + 2-(Formamido)-N1-(5'-phosphoribosyl)acetamidine + L-Glutamate (R04463, EC 6.3.5.3). Catalysed by phosphoribosylformylglycinamidine synthase subunit PurS: AUC31_05450; phosphoribosylformylglycinamidine synthase subunit PurQ / glutaminase: AUC31_05445; phosphoribosylformylglycinamidine synthase subunit PurL: AUC31_05440.
Step 5: 2-(Formamido)-N1-(5'-phosphoribosyl)acetamidine <=> Aminoimidazole ribotide. ATP + 2-(Formamido)-N1-(5'-phosphoribosyl)acetamidine <=> ADP + Orthophosphate + Aminoimidazole ribotide (R04208, EC 6.3.3.1). Catalysed by phosphoribosylformylglycinamidine cyclo-ligase: AUC31_05430.
Step 6: Aminoimidazole ribotide <=> 5-Carboxyamino-1-(5-phospho-D-ribosyl)imidazole. ATP + Aminoimidazole ribotide + HCO3- <=> ADP + Orthophosphate + 5-Carboxyamino-1-(5-phospho-D-ribosyl)imidazole (R07404, EC 6.3.4.18). Catalysed by 5-(carboxyamino)imidazole ribonucleotide synthase: AUC31_05465.
Step 7: 5-Carboxyamino-1-(5-phospho-D-ribosyl)imidazole <=> 1-(5-Phospho-D-ribosyl)-5-amino-4-imidazolecarboxylate (R07405, EC 5.4.99.18). Catalysed by 5-(carboxyamino)imidazole ribonucleotide mutase: AUC31_05470.
Step 8: 1-(5-Phospho-D-ribosyl)-5-amino-4-imidazolecarboxylate <=> 1-(5'-Phosphoribosyl)-5-amino-4-(N-succinocarboxamide)-imidazole. ATP + 1-(5-Phospho-D-ribosyl)-5-amino-4-imidazolecarboxylate + L-Aspartate <=> ADP + Orthophosphate + 1-(5'-Phosphoribosyl)-5-amino-4-(N-succinocarboxamide)-imidazole (R04591, EC 6.3.2.6). Catalysed by phosphoribosylaminoimidazole-succinocarboxamide synthase: AUC31_05455.
Step 9: 1-(5'-Phosphoribosyl)-5-amino-4-(N-succinocarboxamide)-imidazole <=> 1-(5'-Phosphoribosyl)-5-amino-4-imidazolecarboxamide. 1-(5'-Phosphoribosyl)-5-amino-4-(N-succinocarboxamide)-imidazole <=> Fumarate + 1-(5'-Phosphoribosyl)-5-amino-4-imidazolecarboxamide (R04559, EC 4.3.2.2). Catalysed by adenylosuccinate lyase: AUC31_05460.
Step 10: 1-(5'-Phosphoribosyl)-5-amino-4-imidazolecarboxamide <=> 1-(5'-Phosphoribosyl)-5-formamido-4-imidazolecarboxamide. 10-Formyltetrahydrofolate + 1-(5'-Phosphoribosyl)-5-amino-4-imidazolecarboxamide <=> Tetrahydrofolate + 1-(5'-Phosphoribosyl)-5-formamido-4-imidazolecarboxamide (R04560, EC 2.1.2.3). Catalysed by phosphoribosylaminoimidazolecarboxamide formyltransferase / IMP cyclohydrolase: purH (AUC31_05420).
Step 11: 1-(5'-Phosphoribosyl)-5-formamido-4-imidazolecarboxamide <=> IMP. IMP + H2O <=> 1-(5'-Phosphoribosyl)-5-formamido-4-imidazolecarboxamide (R01127, EC 3.5.4.10). Catalysed by phosphoribosylaminoimidazolecarboxamide formyltransferase / IMP cyclohydrolase: purH.

Glycolysis (Embden-Meyerhof pathway), glucose => pyruvate (module M00001, complete in this genome):
Step 1: alpha-D-Glucose <=> alpha-D-Glucose 6-phosphate. ATP + alpha-D-Glucose <=> ADP + alpha-D-Glucose 6-phosphate (R01786, EC 2.7.1.2). Catalysed by glucokinase: AUC31_05625.
Step 2: alpha-D-Glucose 6-phosphate <=> D-Fructose 6-phosphate (R13199, EC 5.3.1.9). Catalysed by glucose-6-phosphate isomerase: AUC31_05595.
Step 3: D-Fructose 6-phosphate <=> D-Fructose 1,6-bisphosphate. ATP + D-Fructose 6-phosphate <=> ADP + D-Fructose 1,6-bisphosphate (R00756, EC 2.7.1.11). Catalysed by 6-phosphofructokinase 1: AUC31_03485.
Step 4: D-Fructose 1,6-bisphosphate <=> Glycerone phosphate + D-Glyceraldehyde 3-phosphate (R01068, EC 4.1.2.13). Catalysed by fructose-bisphosphate aldolase, class I: AUC31_05885; fructose-bisphosphate aldolase, class II: AUC31_14030, AUC31_15295.
